# Sulfur cycle - Anseongella ginsenosidimutans
KEGG pathway agd01320
Organism: Anseongella ginsenosidimutans (Prokaryotes > Bacteria > Bacteroidota > Anseongella)
Derived from the reference map by orthology, which does not show that the pathway is active here.
Class: Pathway map

Assimilatory sulfate reduction, sulfate => H2S (module M00176, partly present):
1) Sulfate => Adenylyl sulfate. ATP + Sulfate <=> Diphosphate + Adenylyl sulfate (R00529, EC 2.7.7.4). Catalysed by sulfate adenylyltransferase subunit 2: cysD (FRZ59_07335).
2) Adenylyl sulfate => 3'-Phosphoadenylyl sulfate. ATP + Adenylyl sulfate <=> ADP + 3'-Phosphoadenylyl sulfate (R00509, EC 2.7.1.25). Catalysed by adenylylsulfate kinase: cysC (FRZ59_07330).
3) 3'-Phosphoadenylyl sulfate => Sulfite. Thioredoxin + 3'-Phosphoadenylyl sulfate <=> Thioredoxin disulfide + Sulfite + Adenosine 3',5'-bisphosphate (R02021, EC 1.8.4.8). Catalysed by phosphoadenosine phosphosulfate reductase: FRZ59_17140.
4) Sulfite => Hydrogen sulfide. Hydrogen sulfide + 6 Oxidized ferredoxin + 3 H2O <=> Sulfite + 6 Reduced ferredoxin + 6 H+ (R00859, EC 1.8.7.1). Catalysed by sulfite reductase (ferredoxin): FRZ59_17155.

Other genes on the map:
FRZ59_09480: DoxX family protein [K16937; EC 1.8.5.2]
